One subsystem of BiGGr 562_50217, a genome-scale metabolic model of Escherichia coli (genome 562.50217): 268 reactions and 9 genes (part 1 of 2).
The model file names no subsystems; reactions are grouped by the subsystem or pathway that their identifiers have in BiGG, VMH, KEGG or MetaCyc, so a group may be only a fragment of its pathway.

1. meso-2,6-Diaminoheptanedioate transport via diffusion (extracellular to periplasm)
   meso-2,6-diaminopimelic acid dizwitterion [extracellular space] <-> meso-2,6-diaminopimelic acid dizwitterion [periplasm]
   Genes: CPHJICIB_00613 or CPHJICIB_04500 or CPHJICIB_04060 or CPHJICIB_03138

2. 3-hydroxycinnamic acid transport via diffusion (extracellular to periplasm)
   trans-3-coumarate [extracellular space] <-> trans-3-coumarate [periplasm]
   Genes: CPHJICIB_00613 or CPHJICIB_04500 or CPHJICIB_04060 or CPHJICIB_03138

3. 3-(3-hydroxyphenyl)propionate transport via diffusion (extracellular to periplasm)
   3-(3-hydroxyphenyl)propanoate [extracellular space] <-> 3-(3-hydroxyphenyl)propanoate [periplasm]
   Genes: CPHJICIB_04500 or CPHJICIB_04060 or CPHJICIB_03138 or CPHJICIB_00613

4. Acetate transport via diffusion (extracellular to periplasm)
   acetate [extracellular space] <-> acetate [periplasm]
   Genes: CPHJICIB_00613 or CPHJICIB_04500 or CPHJICIB_04060 or CPHJICIB_03138

5. acetaldehyde transport via diffusion (extracellular to periplasm)
   acetaldehyde [extracellular space] <-> acetaldehyde [periplasm]
   Genes: CPHJICIB_00613 or CPHJICIB_04500 or CPHJICIB_04060 or CPHJICIB_03138

6. N-acetyl-D-mannosamine transport via diffusion (extracellular to periplasm)
   N-acetyl-D-mannosamine [extracellular space] <-> N-acetyl-D-mannosamine [periplasm]
   Genes: CPHJICIB_03138 or CPHJICIB_00613 or CPHJICIB_04500 or CPHJICIB_04060

7. L-glutamate transport via diffusion (extracellular to periplasm)
   L-glutamate(1-) [extracellular space] <-> L-glutamate(1-) [periplasm]
   Genes: CPHJICIB_00613 or CPHJICIB_04500 or CPHJICIB_04060 or CPHJICIB_03138

8. Glycine transport via diffusion (extracellular to periplasm)
   glycine [extracellular space] <-> glycine [periplasm]
   Genes: CPHJICIB_00613 or CPHJICIB_04500 or CPHJICIB_04060 or CPHJICIB_03138

9. Glyceraldehyde transport via diffusion (extracellular to periplasm)
   D-glyceraldehyde [extracellular space] <-> D-glyceraldehyde [periplasm]
   Genes: CPHJICIB_00613 or CPHJICIB_04500 or CPHJICIB_04060 or CPHJICIB_03138

10. Glycine betaine transport via diffusion (extracellular to periplasm)
   glycine betaine [extracellular space] <-> glycine betaine [periplasm]
   Genes: CPHJICIB_00613 or CPHJICIB_04500 or CPHJICIB_04060 or CPHJICIB_03138

11. glycerol transport via diffusion (extracellular to periplasm)
   glycerol [extracellular space] <-> glycerol [periplasm]
   Genes: CPHJICIB_00613 or CPHJICIB_04500 or CPHJICIB_04060 or CPHJICIB_03138

12. Glycerol-3-phosphate transport via diffusion (extracellular to periplasm)
   sn-glycerol 3-phosphate(2-) [extracellular space] <-> sn-glycerol 3-phosphate(2-) [periplasm]
   Genes: CPHJICIB_00613 or CPHJICIB_04500 or CPHJICIB_04060 or CPHJICIB_03138

13. glycolate transport via diffusion (extracellular to periplasm)
   glycolate [extracellular space] <-> glycolate [periplasm]
   Genes: CPHJICIB_00613 or CPHJICIB_04500 or CPHJICIB_04060 or CPHJICIB_03138

14. GTP transport via diffusion (extracellular to periplasm)
   GTP(4-) [extracellular space] <-> GTP(4-) [periplasm]
   Genes: CPHJICIB_04060 or CPHJICIB_03138 or CPHJICIB_00613 or CPHJICIB_04500

15. proton transport via diffusion (extracellular to periplasm)
   hydron [extracellular space] <-> hydron [periplasm]
   Genes: CPHJICIB_00613 or CPHJICIB_04500 or CPHJICIB_04060 or CPHJICIB_03138

16. hydrogen transport via diffusion (extracellular to periplasm)
   dihydrogen [extracellular space] <-> dihydrogen [periplasm]
   Genes: CPHJICIB_00613 or CPHJICIB_04500 or CPHJICIB_04060 or CPHJICIB_03138

17. H2O transport via diffusion (extracellular to periplasm)
   H2O [extracellular space] <-> H2O [periplasm]
   Genes: CPHJICIB_01438 or CPHJICIB_04130 or CPHJICIB_04472 or CPHJICIB_03138 or CPHJICIB_00613 or CPHJICIB_04060 or CPHJICIB_04500

18. 1,5-Diaminopentane transport via diffusion (extracellular to periplasm)
   cadaverine(2+) [extracellular space] <-> cadaverine(2+) [periplasm]
   Genes: CPHJICIB_00613 or CPHJICIB_04500 or CPHJICIB_04060 or CPHJICIB_03138

19. (S)-Propane-1,2-diol transport via diffusion (extracellular to periplasm)
   (S)-propane-1,2-diol [extracellular space] <-> (S)-propane-1,2-diol [periplasm]
   Genes: CPHJICIB_00613 or CPHJICIB_04500 or CPHJICIB_04060 or CPHJICIB_03138

20. 2-dehydro-3-deoxy-D-gluconate transport via diffusion (extracellular to periplasm)
   2-dehydro-3-deoxy-D-gluconate [extracellular space] <-> 2-dehydro-3-deoxy-D-gluconate [periplasm]
   Genes: CPHJICIB_00613 or CPHJICIB_04500 or CPHJICIB_04060 or CPHJICIB_03138

21. D-galacturonate transport via diffusion (extracellular to periplasm)
   aldehydo-D-galacturonate [extracellular space] <-> aldehydo-D-galacturonate [periplasm]
   Genes: CPHJICIB_00613 or CPHJICIB_04500 or CPHJICIB_04060 or CPHJICIB_03138

22. D-galactose transport via diffusion (extracellular to periplasm)
   alpha-D-galactose [extracellular space] <-> alpha-D-galactose [periplasm]
   Genes: CPHJICIB_00613 or CPHJICIB_04500 or CPHJICIB_04060 or CPHJICIB_03138

23. D-galactarte transport via diffusion (extracellular to periplasm)
   galactarate(2-) [extracellular space] <-> galactarate(2-) [periplasm]
   Genes: CPHJICIB_00613 or CPHJICIB_04500 or CPHJICIB_04060 or CPHJICIB_03138

24. D-galactonate transport via diffusion (extracellular to periplasm)
   D-galactonate [extracellular space] <-> D-galactonate [periplasm]
   Genes: CPHJICIB_00613 or CPHJICIB_04500 or CPHJICIB_04060 or CPHJICIB_03138

25. Galactitol transport via diffusion (extracellular to periplasm)
   galactitol [extracellular space] <-> galactitol [periplasm]
   Genes: CPHJICIB_00613 or CPHJICIB_04500 or CPHJICIB_04060 or CPHJICIB_03138

26. D-glucosamine transport via diffusion (extracellular to periplasm)
   2-ammonio-2-deoxy-D-glucopyranose [extracellular space] <-> 2-ammonio-2-deoxy-D-glucopyranose [periplasm]
   Genes: CPHJICIB_00613 or CPHJICIB_04500 or CPHJICIB_04060 or CPHJICIB_03138

27. gamma-butyrobetaine transport via diffusion (extracellular to periplasm)
   4-(trimethylammonio)butanoate [extracellular space] <-> 4-(trimethylammonio)butanoate [periplasm]
   Genes: CPHJICIB_00613 or CPHJICIB_04500 or CPHJICIB_04060 or CPHJICIB_03138

28. Indole transport via diffusion (extracellular to periplasm)
   3H-indole [extracellular space] <-> 3H-indole [periplasm]
   Genes: CPHJICIB_00613 or CPHJICIB_04500 or CPHJICIB_04060 or CPHJICIB_03138

29. L-lactate transport via diffusion (extracellular to periplasm)
   (S)-lactate [extracellular space] <-> (S)-lactate [periplasm]
   Genes: CPHJICIB_04500 or CPHJICIB_04060 or CPHJICIB_03138 or CPHJICIB_00613

30. L-histidine transport via diffusion (extracellular to periplasm)
   L-histidine zwitterion [extracellular space] <-> L-histidine zwitterion [periplasm]
   Genes: CPHJICIB_00613 or CPHJICIB_04500 or CPHJICIB_04060 or CPHJICIB_03138

31. Hexanoate transport via diffusion (extracellular to periplasm)
   hexanoate [extracellular space] <-> hexanoate [periplasm]
   Genes: CPHJICIB_00613 or CPHJICIB_04500 or CPHJICIB_04060 or CPHJICIB_03138

32. Hypoxanthine transport via diffusion (extracellular to periplasm)
   hypoxanthine [extracellular space] <-> hypoxanthine [periplasm]
   Genes: CPHJICIB_03138 or CPHJICIB_00613 or CPHJICIB_04500 or CPHJICIB_04060

33. L-idonate transport via diffusion (extracellular to periplasm)
   L-idonate [extracellular space] <-> L-idonate [periplasm]
   Genes: CPHJICIB_00613 or CPHJICIB_04500 or CPHJICIB_04060 or CPHJICIB_03138

34. L-isoleucine transport via diffusion (extracellular to periplasm)
   L-isoleucine zwitterion [extracellular space] <-> L-isoleucine zwitterion [periplasm]
   Genes: CPHJICIB_00613 or CPHJICIB_04500 or CPHJICIB_04060 or CPHJICIB_03138

35. inositol transport via diffusion (extracellular to periplasm)
   myo-inositol [extracellular space] <-> myo-inositol [periplasm]
   Genes: CPHJICIB_00613 or CPHJICIB_04500 or CPHJICIB_04060 or CPHJICIB_03138

36. potassium transport via diffusion (extracellular to periplasm)
   potassium(1+) [extracellular space] <-> potassium(1+) [periplasm]
   Genes: CPHJICIB_00613 or CPHJICIB_04500 or CPHJICIB_04060 or CPHJICIB_03138

37. D-glucarate transport via diffusion (extracellular to periplasm)
   D-glucarate(2-) [extracellular space] <-> D-glucarate(2-) [periplasm]
   Genes: CPHJICIB_00613 or CPHJICIB_04500 or CPHJICIB_04060 or CPHJICIB_03138

38. D-gluconate transport via diffusion (extracellular to periplasm)
   D-gluconate [extracellular space] <-> D-gluconate [periplasm]
   Genes: CPHJICIB_00613 or CPHJICIB_04500 or CPHJICIB_04060 or CPHJICIB_03138

39. D-glucuronat transport via diffusion (extracellular to periplasm)
   D-glucopyranuronate [extracellular space] <-> D-glucopyranuronate [periplasm]
   Genes: CPHJICIB_00613 or CPHJICIB_04500 or CPHJICIB_04060 or CPHJICIB_03138

40. L-glutamine transport via diffusion (extracellular to periplasm)
   L-glutamine [extracellular space] <-> L-glutamine [periplasm]
   Genes: CPHJICIB_04500 or CPHJICIB_04060 or CPHJICIB_03138 or CPHJICIB_00613

41. oxygen transport via diffusion (extracellular to periplasm)
   dioxygen [extracellular space] <-> dioxygen [periplasm]
   Genes: CPHJICIB_00613 or CPHJICIB_04500 or CPHJICIB_04060 or CPHJICIB_03138

42. Octanoate transport via diffusion (extracellular to periplasm)
   octanoate [extracellular space] <-> octanoate [periplasm]
   Genes: CPHJICIB_00613 or CPHJICIB_04500 or CPHJICIB_04060 or CPHJICIB_03138

43. D-lactate transport via diffusion (extracellular to periplasm)
   (R)-lactate [extracellular space] <-> (R)-lactate [periplasm]
   Genes: CPHJICIB_00613 or CPHJICIB_04500 or CPHJICIB_04060 or CPHJICIB_03138

44. ornithine transport via diffusion (extracellular to periplasm)
   L-ornithinium(1+) [extracellular space] <-> L-ornithinium(1+) [periplasm]
   Genes: CPHJICIB_00613 or CPHJICIB_04500 or CPHJICIB_04060 or CPHJICIB_03138

45. fructoselysine transporter via diffusion (extracellular)
   fructosyllysine(1+) [extracellular space] <-> fructosyllysine(1+) [periplasm]
   Genes: CPHJICIB_00613 or CPHJICIB_04500 or CPHJICIB_04060 or CPHJICIB_03138

46. glucose transport via diffusion (extracellular to periplasm)
   D-glucopyranose [extracellular space] -> D-glucopyranose [periplasm]
   Genes: CPHJICIB_01265

47. L-aspartate transport via diffusion (extracellular to periplasm)
   L-aspartate(1-) [extracellular space] <-> L-aspartate(1-) [periplasm]
   Genes: CPHJICIB_00613 or CPHJICIB_04500 or CPHJICIB_04060 or CPHJICIB_03138

48. L-phenylalanine transport via diffusion (extracellular to periplasm)
   L-phenylalanine zwitterion [extracellular space] <-> L-phenylalanine zwitterion [periplasm]
   Genes: CPHJICIB_00613 or CPHJICIB_04500 or CPHJICIB_04060 or CPHJICIB_03138

49. phosphate transport via diffusion (extracellular to periplasm)
   phosphate [extracellular space] <-> phosphate [periplasm]
   Genes: CPHJICIB_00613 or CPHJICIB_04500 or CPHJICIB_04060 or CPHJICIB_03138

50. L-rhamnose transport via diffusion (extracellular to periplasm)
   L-rhamnopyranose [extracellular space] <-> L-rhamnopyranose [periplasm]
   Genes: CPHJICIB_00613 or CPHJICIB_03138 or CPHJICIB_04500 or CPHJICIB_04060

51. Lactose transport via diffusion (extracellular to periplasm)
   lactose [extracellular space] <-> lactose [periplasm]
   Genes: CPHJICIB_00613 or CPHJICIB_04500 or CPHJICIB_04060 or CPHJICIB_03138

52. L-leucine transport via diffusion (extracellular to periplasm)
   L-leucine zwitterion [extracellular space] <-> L-leucine zwitterion [periplasm]
   Genes: CPHJICIB_00613 or CPHJICIB_04500 or CPHJICIB_04060 or CPHJICIB_03138

53. L-lysine transport via diffusion (extracellular to periplasm)
   L-lysinium(1+) [extracellular space] <-> L-lysinium(1+) [periplasm]
   Genes: CPHJICIB_00613 or CPHJICIB_04500 or CPHJICIB_04060 or CPHJICIB_03138

54. L-Lyxose transport via diffusion (extracellular to periplasm)
   L-lyxopyranose [extracellular space] <-> L-lyxopyranose [periplasm]
   Genes: CPHJICIB_00613 or CPHJICIB_04500 or CPHJICIB_04060 or CPHJICIB_03138

55. D-mannose transport via diffusion (extracellular to periplasm)
   D-mannopyranose [extracellular space] <-> D-mannopyranose [periplasm]
   Genes: CPHJICIB_00613 or CPHJICIB_04500 or CPHJICIB_04060 or CPHJICIB_03138

56. Mannose 6-phosphate transport via diffusion (extracellular to periplasm)
   alpha-D-mannose 6-phosphate(2-) [extracellular space] <-> alpha-D-mannose 6-phosphate(2-) [periplasm]
   Genes: CPHJICIB_03138 or CPHJICIB_00613 or CPHJICIB_04500 or CPHJICIB_04060

57. melibiose transport via diffusion (extracellular to periplasm)
   melibiose [extracellular space] <-> melibiose [periplasm]
   Genes: CPHJICIB_00613 or CPHJICIB_04500 or CPHJICIB_04060 or CPHJICIB_03138

58. Dimethyl sulfoxide transport via diffusion (extracellular to periplasm)
   dimethyl sulfoxide [extracellular space] <-> dimethyl sulfoxide [periplasm]
   Genes: CPHJICIB_00613 or CPHJICIB_04500 or CPHJICIB_04060 or CPHJICIB_03138

59. D-fructose transport via diffusion (extracellular to periplasm)
   beta-D-fructofuranose [extracellular space] <-> beta-D-fructofuranose [periplasm]
   Genes: CPHJICIB_00613 or CPHJICIB_04500 or CPHJICIB_04060 or CPHJICIB_03138

60. L-fucose transport via diffusion (extracellular to periplasm)
   alpha-L-fucose [extracellular space] <-> alpha-L-fucose [periplasm]
   Genes: CPHJICIB_00613 or CPHJICIB_04500 or CPHJICIB_04060 or CPHJICIB_03138

61. Fumarate transport via diffusion (extracellular to periplasm)
   fumarate(2-) [extracellular space] <-> fumarate(2-) [periplasm]
   Genes: CPHJICIB_00613 or CPHJICIB_04500 or CPHJICIB_04060 or CPHJICIB_03138

62. iron (II) transport via diffusion (extracellular to periplasm)
   iron(2+) [extracellular space] <-> iron(2+) [periplasm]
   Genes: CPHJICIB_04060 or CPHJICIB_03138 or CPHJICIB_00613 or CPHJICIB_04500

63. NMN transport via diffusion (extracellular to periplasm)
   NMN(-) [extracellular space] <-> NMN(-) [periplasm]
   Genes: CPHJICIB_00613 or CPHJICIB_04500 or CPHJICIB_04060 or CPHJICIB_03138

64. nitrite transport via diffusion (extracellular to periplasm)
   nitrite [extracellular space] <-> nitrite [periplasm]
   Genes: CPHJICIB_00613 or CPHJICIB_04500 or CPHJICIB_04060 or CPHJICIB_03138

65. 23cAMP transport via diffusion (extracellular to periplasm)
   2',3'-cyclic AMP(1-) [extracellular space] <-> 2',3'-cyclic AMP(1-) [periplasm]
   Genes: CPHJICIB_00613 or CPHJICIB_04500 or CPHJICIB_04060 or CPHJICIB_03138

66. 23cCMP transport via diffusion (extracellular to periplasm)
   2',3'-cyclic CMP(1-) [extracellular space] <-> 2',3'-cyclic CMP(1-) [periplasm]
   Genes: CPHJICIB_00613 or CPHJICIB_04500 or CPHJICIB_04060 or CPHJICIB_03138

67. 23cUMP transport via diffusion (extracellular to periplasm)
   2',3'-cyclic UMP(1-) [extracellular space] <-> 2',3'-cyclic UMP(1-) [periplasm]
   Genes: CPHJICIB_00613 or CPHJICIB_04500 or CPHJICIB_04060 or CPHJICIB_03138

68. 23cGMP transport via diffusion (extracellular to periplasm)
   2',3'-cyclic GMP(1-) [extracellular space] <-> 2',3'-cyclic GMP(1-) [periplasm]
   Genes: CPHJICIB_00613 or CPHJICIB_04500 or CPHJICIB_04060 or CPHJICIB_03138

69. 3AMP transport via diffusion (extracellular to periplasm)
   3'-AMP(2-) [extracellular space] <-> 3'-AMP(2-) [periplasm]
   Genes: CPHJICIB_00613 or CPHJICIB_04500 or CPHJICIB_04060 or CPHJICIB_03138

70. 3CMP transport via diffusion (extracellular to periplasm)
   3'-CMP(2-) [extracellular space] <-> 3'-CMP(2-) [periplasm]
   Genes: CPHJICIB_00613 or CPHJICIB_04500 or CPHJICIB_04060 or CPHJICIB_03138

71. GDP transport via diffusion (extracellular to periplasm)
   GDP(3-) [extracellular space] <-> GDP(3-) [periplasm]
   Genes: CPHJICIB_04500 or CPHJICIB_04060 or CPHJICIB_03138 or CPHJICIB_00613

72. Trimethylamine transport via diffusion (extracellular to periplasm)
   trimethylammonium [extracellular space] <-> trimethylammonium [periplasm]
   Genes: CPHJICIB_00613 or CPHJICIB_04500 or CPHJICIB_04060 or CPHJICIB_03138

73. Trimethylamine N-oxide transport via diffusion (extracellular to periplasm)
   trimethylamine N-oxide [extracellular space] <-> trimethylamine N-oxide [periplasm]
   Genes: CPHJICIB_00613 or CPHJICIB_04500 or CPHJICIB_04060 or CPHJICIB_03138

74. trehalose transport via diffusion (extracellular to periplasm)
   alpha,alpha-trehalose [extracellular space] <-> alpha,alpha-trehalose [periplasm]
   Genes: CPHJICIB_00613 or CPHJICIB_04500 or CPHJICIB_04060 or CPHJICIB_03138

75. L-tryptophan transport via diffusion (extracellular to periplasm)
   L-tryptophan zwitterion [extracellular space] <-> L-tryptophan zwitterion [periplasm]
   Genes: CPHJICIB_00613 or CPHJICIB_04500 or CPHJICIB_04060 or CPHJICIB_03138

76. Pantothenate transport via diffusion (extracellular to periplasm)
   (R)-pantothenate [extracellular space] <-> (R)-pantothenate [periplasm]
   Genes: CPHJICIB_00613 or CPHJICIB_04500 or CPHJICIB_04060 or CPHJICIB_03138

77. L-tyrosine transport via diffusion (extracellular to periplasm)
   L-tyrosine [extracellular space] <-> L-tyrosine [periplasm]
   Genes: CPHJICIB_00613 or CPHJICIB_04500 or CPHJICIB_04060 or CPHJICIB_03138

78. uracil transport via diffusion (extracellular to periplasm)
   uracil [extracellular space] <-> uracil [periplasm]
   Genes: CPHJICIB_00613 or CPHJICIB_04500 or CPHJICIB_04060 or CPHJICIB_03138

79. Urea transport via diffusion (extracellular to periplasm)
   carbamimidic acid [extracellular space] <-> carbamimidic acid [periplasm]
   Genes: CPHJICIB_00613 or CPHJICIB_04500 or CPHJICIB_04060 or CPHJICIB_03138

80. ethanesulfonate transport via diffusion (extracellular to periplasm)
   ethanesulfonate [extracellular space] <-> ethanesulfonate [periplasm]
   Genes: CPHJICIB_00613 or CPHJICIB_04500 or CPHJICIB_04060 or CPHJICIB_03138

81. butanesulfonate transport via diffusion (extracellular to periplasm)
   butane-1-sulfonate [extracellular space] <-> butane-1-sulfonate [periplasm]
   Genes: CPHJICIB_00613 or CPHJICIB_04500 or CPHJICIB_04060 or CPHJICIB_03138

82. lipoate transport via diffusion (extracellular to periplasm)
   (R)-lipoic acid [extracellular space] <-> (R)-lipoic acid [periplasm]
   Genes: CPHJICIB_04060 or CPHJICIB_03138 or CPHJICIB_04500 or CPHJICIB_00613

83. L-valine transport via diffusion (extracellular to periplasm)
   L-valine zwitterion [extracellular space] <-> L-valine zwitterion [periplasm]
   Genes: CPHJICIB_00613 or CPHJICIB_04500 or CPHJICIB_04060 or CPHJICIB_03138

84. xanthine transport via diffusion (extracellular to periplasm)
   7H-xanthine [extracellular space] <-> 7H-xanthine [periplasm]
   Genes: CPHJICIB_00613 or CPHJICIB_04500 or CPHJICIB_04060 or CPHJICIB_03138

85. D-xylose transport via diffusion (extracellular to periplasm)
   D-xylopyranose [extracellular space] <-> D-xylopyranose [periplasm]
   Genes: CPHJICIB_00613 or CPHJICIB_04500 or CPHJICIB_04060 or CPHJICIB_03138

86. 3-phenylpropionate transport via diffusion (extracellular to periplasm)
   3-phenylpropionate [extracellular space] <-> 3-phenylpropionate [periplasm]
   Genes: CPHJICIB_00613 or CPHJICIB_04500 or CPHJICIB_04060 or CPHJICIB_03138

87. 4-aminobutyrate transport via diffusion (extracellular to periplasm)
   gamma-aminobutyric acid [extracellular space] <-> gamma-aminobutyric acid [periplasm]
   Genes: CPHJICIB_00613 or CPHJICIB_04500 or CPHJICIB_04060 or CPHJICIB_03138

88. Phosphonate transport via diffusion (extracellular to periplasm)
   hydrogenphosphite [extracellular space] <-> hydrogenphosphite [periplasm]
   Genes: CPHJICIB_00613 or CPHJICIB_04500 or CPHJICIB_04060 or CPHJICIB_03138

89. beta D-galactose transport via diffusion (extracellular to periplasm)
   beta-D-galactose [extracellular space] <-> beta-D-galactose [periplasm]
   Genes: CPHJICIB_03138 or CPHJICIB_00613 or CPHJICIB_04500 or CPHJICIB_04060

90. putrescine transport via diffusion (extracellular to periplasm)
   1,4-butanediammonium [extracellular space] <-> 1,4-butanediammonium [periplasm]
   Genes: CPHJICIB_00613 or CPHJICIB_04500 or CPHJICIB_04060 or CPHJICIB_03138

91. pyruvate transport via diffusion (extracellular to periplasm)
   pyruvate [extracellular space] <-> pyruvate [periplasm]
   Genes: CPHJICIB_00613 or CPHJICIB_04500 or CPHJICIB_04060 or CPHJICIB_03138

92. sulfoaceate transport via diffusion (extracellular to periplasm)
   sulfonatoacetate [extracellular space] <-> sulfonatoacetate [periplasm]
   Genes: CPHJICIB_04060 or CPHJICIB_03138 or CPHJICIB_00613 or CPHJICIB_04500

93. D-serine transport via diffusion (extracellular to periplasm)
   D-serine [extracellular space] <-> D-serine [periplasm]
   Genes: CPHJICIB_00613 or CPHJICIB_04500 or CPHJICIB_04060 or CPHJICIB_03138

94. L-serine transport via diffusion (extracellular to periplasm)
   L-serine [extracellular space] <-> L-serine [periplasm]
   Genes: CPHJICIB_00613 or CPHJICIB_04500 or CPHJICIB_04060 or CPHJICIB_03138

95. nitric oxide transport via diffusion (extracellular to periplasm)
   nitric oxide [extracellular space] <-> nitric oxide [periplasm]
   Genes: CPHJICIB_00613 or CPHJICIB_04500 or CPHJICIB_04060 or CPHJICIB_03138

96. nitrious oxide transport via diffusion (extracellular to periplasm)
   dinitrogen oxide [extracellular space] <-> dinitrogen oxide [periplasm]
   Genes: CPHJICIB_00613 or CPHJICIB_04500 or CPHJICIB_04060 or CPHJICIB_03138

97. phenethylamine transport via diffusion (extracellular to periplasm)
   2-phenylethanaminium [extracellular space] <-> 2-phenylethanaminium [periplasm]
   Genes: CPHJICIB_00613 or CPHJICIB_04500 or CPHJICIB_04060 or CPHJICIB_03138

98. phenethylacetaldehyde transport via diffusion (extracellular to periplasm)
   phenylacetaldehyde [extracellular space] <-> phenylacetaldehyde [periplasm]
   Genes: CPHJICIB_00613 or CPHJICIB_04500 or CPHJICIB_04060 or CPHJICIB_03138

99. N-acetyl-D-galactosamine 1-phosphate transport via diffusion (extracellular to periplasm)
   N-acetyl-alpha-D-galactosamine 1-phosphate(2-) [extracellular space] <-> N-acetyl-alpha-D-galactosamine 1-phosphate(2-) [periplasm]
   Genes: CPHJICIB_00613 or CPHJICIB_04500 or CPHJICIB_04060 or CPHJICIB_03138

100. N-acetyl-D-galactosamine transport via diffusion (extracellular to periplasm)
   N-acetyl-alpha-D-galactosamine [extracellular space] <-> N-acetyl-alpha-D-galactosamine [periplasm]
   Genes: CPHJICIB_00613 or CPHJICIB_04500 or CPHJICIB_04060 or CPHJICIB_03138

101. D-glucuronate 1-phosphate transport via diffusion (extracellular to periplasm)
   1-phosphonato-alpha-D-glucuronate(3-) [extracellular space] <-> 1-phosphonato-alpha-D-glucuronate(3-) [periplasm]
   Genes: CPHJICIB_00613 or CPHJICIB_04500 or CPHJICIB_04060 or CPHJICIB_03138

102. UDP-D-glucuronate transport via diffusion (extracellular to periplasm)
   UDP-alpha-D-glucuronate(3-) [extracellular space] <-> UDP-alpha-D-glucuronate(3-) [periplasm]
   Genes: CPHJICIB_00613 or CPHJICIB_04500 or CPHJICIB_04060 or CPHJICIB_03138

103. isethionate transport via diffusion (extracellular to periplasm)
   isethionate [extracellular space] <-> isethionate [periplasm]
   Genes: CPHJICIB_00613 or CPHJICIB_04500 or CPHJICIB_04060 or CPHJICIB_03138

104. UDPglucose transport via diffusion (extracellular to periplasm)
   UDP-alpha-D-glucose(2-) [extracellular space] <-> UDP-alpha-D-glucose(2-) [periplasm]
   Genes: CPHJICIB_00613 or CPHJICIB_04500 or CPHJICIB_04060 or CPHJICIB_03138

105. UDPgalactose transport via diffusion (extracellular to periplasm)
   UDP-alpha-D-galactose(2-) [extracellular space] <-> UDP-alpha-D-galactose(2-) [periplasm]
   Genes: CPHJICIB_04500 or CPHJICIB_04060 or CPHJICIB_03138 or CPHJICIB_00613

106. N-acetyl-D-glucosamine 1-phosphate transport via diffusion (extracellular to periplasm)
   N-acetyl-alpha-D-glucosamine 1-phosphate(2-) [extracellular space] <-> N-acetyl-alpha-D-glucosamine 1-phosphate(2-) [periplasm]
   Genes: CPHJICIB_00613 or CPHJICIB_04500 or CPHJICIB_04060 or CPHJICIB_03138

107. UDP-N-acetyl-D-glucosamine transport via diffusion (extracellular to periplasm)
   UDP-N-acetyl-alpha-D-glucosamine(2-) [extracellular space] <-> UDP-N-acetyl-alpha-D-glucosamine(2-) [periplasm]
   Genes: CPHJICIB_00613 or CPHJICIB_04500 or CPHJICIB_04060 or CPHJICIB_03138

108. UDP-N-acetyl-D-galactosamine transport via diffusion (extracellular to periplasm)
   UDP-N-acetyl-alpha-D-galactosamine(2-) [extracellular space] <-> UDP-N-acetyl-alpha-D-galactosamine(2-) [periplasm]
   Genes: CPHJICIB_00613 or CPHJICIB_04500 or CPHJICIB_04060 or CPHJICIB_03138

109. Cyanide transport via diffusion (extracellular to periplasm)
   hydrogen cyanide [extracellular space] <-> hydrogen cyanide [periplasm]
   Genes: CPHJICIB_00613 or CPHJICIB_04500 or CPHJICIB_04060 or CPHJICIB_03138

110. sulfite transport via diffusion (extracellular to periplasm)
   sulfite [extracellular space] <-> sulfite [periplasm]
   Genes: CPHJICIB_00613 or CPHJICIB_04500 or CPHJICIB_04060 or CPHJICIB_03138

111. Thiocyanate transport via diffusion (extracellular to periplasm)
   thiocyanate [extracellular space] <-> thiocyanate [periplasm]
   Genes: CPHJICIB_00613 or CPHJICIB_04500 or CPHJICIB_04060 or CPHJICIB_03138

112. L-methionine S-oxide diffusion (extracellular)
   L-methionine (S)-S-oxide [extracellular space] <-> L-methionine (S)-S-oxide [periplasm]
   Genes: CPHJICIB_00613 or CPHJICIB_04500 or CPHJICIB_04060 or CPHJICIB_03138

113. L-methionine R-oxide diffusion (extracellular)
   L-methionine (R)-S-oxide [extracellular space] <-> L-methionine (R)-S-oxide [periplasm]
   Genes: CPHJICIB_00613 or CPHJICIB_04500 or CPHJICIB_04060 or CPHJICIB_03138

114. 3UMP transport via diffusion (extracellular to periplasm)
   3'-UMP(2-) [extracellular space] <-> 3'-UMP(2-) [periplasm]
   Genes: CPHJICIB_00613 or CPHJICIB_04500 or CPHJICIB_04060 or CPHJICIB_03138

115. methanesulfonate transport via diffusion (extracellular to periplasm)
   methanesulfonate [extracellular space] <-> methanesulfonate [periplasm]
   Genes: CPHJICIB_00613 or CPHJICIB_04500 or CPHJICIB_04060 or CPHJICIB_03138

116. 3GMP transport via diffusion (extracellular to periplasm)
   guanosine 3'-monophosphate(2-) [extracellular space] <-> guanosine 3'-monophosphate(2-) [periplasm]
   Genes: CPHJICIB_00613 or CPHJICIB_04500 or CPHJICIB_04060 or CPHJICIB_03138

117. sulfate transport via diffusion (extracellular to periplasm)
   sulfate [extracellular space] <-> sulfate [periplasm]
   Genes: CPHJICIB_00613 or CPHJICIB_04500 or CPHJICIB_04060 or CPHJICIB_03138

118. dopamine transport via diffusion (extracellular to periplasm)
   dopaminium(1+) [extracellular space] <-> dopaminium(1+) [periplasm]
   Genes: CPHJICIB_00613 or CPHJICIB_04500 or CPHJICIB_04060 or CPHJICIB_03138

119. 4-hydroxyphenylacetaldehyde transport via diffusion (extracellular to periplasm)
   (4-hydroxyphenyl)acetaldehyde [extracellular space] <-> (4-hydroxyphenyl)acetaldehyde [periplasm]
   Genes: CPHJICIB_00613 or CPHJICIB_04500 or CPHJICIB_04060 or CPHJICIB_03138

120. spermidine transport via diffusion (extracellular to periplasm)
   spermidine(3+) [extracellular space] <-> spermidine(3+) [periplasm]
   Genes: CPHJICIB_03138 or CPHJICIB_00613 or CPHJICIB_04500 or CPHJICIB_04060

121. ethanolamine transport via diffusion (extracellular)
   ethanolaminium(1+) [extracellular space] <-> ethanolaminium(1+) [periplasm]
   Genes: CPHJICIB_00613 or CPHJICIB_04500 or CPHJICIB_04060 or CPHJICIB_03138

122. glycerophosphserine transport via diffusion (extracellular to periplasm)
   sn-glycero-3-phosphoserine(1-) [extracellular space] <-> sn-glycero-3-phosphoserine(1-) [periplasm]
   Genes: CPHJICIB_00613 or CPHJICIB_04500 or CPHJICIB_04060 or CPHJICIB_03138

123. succinate transport via diffusion (extracellular to periplasm)
   succinate(2-) [extracellular space] <-> succinate(2-) [periplasm]
   Genes: CPHJICIB_00613 or CPHJICIB_04500 or CPHJICIB_04060 or CPHJICIB_03138

124. sucrose transport transport via diffusion (extracellular to periplasm)
   sucrose [extracellular space] <-> sucrose [periplasm]
   Genes: CPHJICIB_00613 or CPHJICIB_04500 or CPHJICIB_04060 or CPHJICIB_03138

125. Glycerol-2-phosphate transport via diffusion (extracellular to periplasm)
   glycerol 2-phosphate(2-) [extracellular space] <-> glycerol 2-phosphate(2-) [periplasm]
   Genes: CPHJICIB_00613 or CPHJICIB_04500 or CPHJICIB_04060 or CPHJICIB_03138

126. phospho-L-serine transport via diffusion (extracellular to periplasm)
   O-phosphonato-L-serine(2-) [extracellular space] <-> O-phosphonato-L-serine(2-) [periplasm]
   Genes: CPHJICIB_00613 or CPHJICIB_04500 or CPHJICIB_04060 or CPHJICIB_03138

127. Tartrate transport via diffusion (extracellular to periplasm)
   L-tartrate(2-) [extracellular space] <-> L-tartrate(2-) [periplasm]
   Genes: CPHJICIB_00613 or CPHJICIB_04500 or CPHJICIB_04060 or CPHJICIB_03138

128. Ribose 5-phosphate transport via diffusion (extracellular to periplasm)
   D-ribofuranose 5-phosphate(2-) [extracellular space] <-> D-ribofuranose 5-phosphate(2-) [periplasm]
   Genes: CPHJICIB_00613 or CPHJICIB_04500 or CPHJICIB_04060 or CPHJICIB_03138

129. phospho-L-threonine transport via diffusion (extracellular to periplasm)
   O-phosphonato-L-threonine(2-) [extracellular space] <-> O-phosphonato-L-threonine(2-) [periplasm]
   Genes: CPHJICIB_00613 or CPHJICIB_04500 or CPHJICIB_04060 or CPHJICIB_03138

130. phopho-L-tyrosine transport via diffusion (extracellular to periplasm)
   O(4)-phosphonatotyrosine(2-) [extracellular space] <-> O(4)-phosphonatotyrosine(2-) [periplasm]
   Genes: CPHJICIB_00613 or CPHJICIB_04500 or CPHJICIB_04060 or CPHJICIB_03138

131. taurine transport via diffusion (extracellular to periplasm)
   taurine [extracellular space] <-> taurine [periplasm]
   Genes: CPHJICIB_00613 or CPHJICIB_04500 or CPHJICIB_04060 or CPHJICIB_03138

132. L-threonine transport via diffusion (extracellular to periplasm)
   L-threonine zwitterion [extracellular space] <-> L-threonine zwitterion [periplasm]
   Genes: CPHJICIB_00613 or CPHJICIB_04500 or CPHJICIB_04060 or CPHJICIB_03138

133. thymidine transport via diffusion (extracellular to periplasm)
   thymidine [extracellular space] <-> thymidine [periplasm]
   Genes: CPHJICIB_00613 or CPHJICIB_04500 or CPHJICIB_04060 or CPHJICIB_03138

134. citrate transport via diffusion (extracellular to periplasm)
   citrate(3-) [extracellular space] <-> citrate(3-) [periplasm]
   Genes: CPHJICIB_00613 or CPHJICIB_04500 or CPHJICIB_04060 or CPHJICIB_03138

Subsystem: Transport, Outer Membrane Porin